Cysteine and methionine metabolism in Mycoplasmoides pneumoniae 51494
Subsystem of 1263758.3 (emmamglass/Bacterial_Pathogens_GENRE_Database), a genome-scale metabolic model of Mycoplasmoides pneumoniae 51494. It holds 3 reactions and 3 genes.
The model file names no subsystems; reactions are grouped by the subsystem or pathway that their identifiers have in BiGG, VMH, KEGG or MetaCyc, so a group may be only a fragment of its pathway.
Gene identifiers with a prefix, such as mdv:C5Q96_00430, appear to be sequence matches in KEGG and can belong to other species.

reaction | equation | compartment | EC | gene rule | PMID
rxn32249_c: 2-keto-4-methylthiobutyrate transamination | 4-methylthio 2-oxobutyrate + L-Glutamate <-> L-Methionine + 2-Oxoglutarate | cytosol | 2.6.1.5, 2.6.1.57 | mdv:C5Q96_00430 | -
rxn28979_c: Methionine Adenosyltransferase | H2O + ATP + L-Methionine -> Phosphate + PPi + S-Adenosyl-L-methionine + H+ | cytosol | 2.5.1.6 | mpn:MPN060 | -
rxn02228_c: 3-Mercaptolactate:NAD+ oxidoreductase | 3-Mercaptolactate + NAD <-> Mercaptopyruvate + NADH + H+ | cytosol | 1.1.1.27 | mpn:MPN674 | -

Genes: mdv:C5Q96_00430, mpn:MPN674, mpn:MPN060